A KEGG organism pathway
Organism: Pecten maximus (king scallop) (Eukaryotes > Animals > other Protostomes > Mollusks) (part 1 of 11)
Derived from the reference map by orthology, which does not show that the pathway is active here.

Reaction sequence 1:
1. Acetyl-[acyl-carrier protein] + Malonyl-[acyl-carrier protein] <=> Acetoacetyl-[acp]. Acetyl-[acyl-carrier protein] + Malonyl-[acyl-carrier protein] <=> Acetoacetyl-[acp] + CO2 + Acyl-carrier protein (R04355, EC 2.3.1.179, 2.3.1.85). Catalysed by fatty acid synthase, animal type: 117332675, 117336733, 117338653; 3-oxoacyl-[acyl-carrier-protein] synthase II: 117333243.
2. Acetoacetyl-[acp] <=> (3R)-3-Hydroxybutanoyl-[acyl-carrier protein]. (3R)-3-Hydroxybutanoyl-[acyl-carrier protein] + NADP+ <=> Acetoacetyl-[acp] + NADPH + H+ (R04533, EC 2.3.1.85). Catalysed by fatty acid synthase, animal type: 117332675, 117336733, 117338653.
3. (3R)-3-Hydroxybutanoyl-[acyl-carrier protein] <=> But-2-enoyl-[acyl-carrier protein]. (3R)-3-Hydroxybutanoyl-[acyl-carrier protein] <=> But-2-enoyl-[acyl-carrier protein] + H2O (R04428, EC 2.3.1.85, 4.2.1.-). Catalysed by fatty acid synthase, animal type: 117332675, 117336733, 117338653; 3-hydroxyacyl-thioester dehydratase, animal type: 117323513.
4. But-2-enoyl-[acyl-carrier protein] <=> Butyryl-[acp]. Butyryl-[acp] + NADP+ <=> But-2-enoyl-[acyl-carrier protein] + NADPH + H+ (R04430, EC 2.3.1.85, 1.3.1.-). Catalysed by fatty acid synthase, animal type: 117332675, 117336733, 117338653; mitochondrial enoyl-[acyl-carrier protein] reductase / trans-2-enoyl-CoA reductase: 117328031.
5. Butyryl-[acp] + Malonyl-[acyl-carrier protein] <=> 3-Oxohexanoyl-[acp]. Butyryl-[acp] + Malonyl-[acyl-carrier protein] <=> 3-Oxohexanoyl-[acp] + CO2 + Acyl-carrier protein (R04952, EC 2.3.1.179, 2.3.1.85). Catalysed by fatty acid synthase, animal type: 117332675, 117336733, 117338653; 3-oxoacyl-[acyl-carrier-protein] synthase II: 117333243.
6. 3-Oxohexanoyl-[acp] <=> (3R)-3-Hydroxyhexanoyl-[acyl-carrier protein]. (3R)-3-Hydroxyhexanoyl-[acyl-carrier protein] + NADP+ <=> 3-Oxohexanoyl-[acp] + NADPH + H+ (R04953, EC 2.3.1.85). Catalysed by fatty acid synthase, animal type: 117332675, 117336733, 117338653.
7. (3R)-3-Hydroxyhexanoyl-[acyl-carrier protein] <=> trans-Hex-2-enoyl-[acp]. (3R)-3-Hydroxyhexanoyl-[acyl-carrier protein] <=> trans-Hex-2-enoyl-[acp] + H2O (R04954, EC 2.3.1.85, 4.2.1.-). Catalysed by fatty acid synthase, animal type: 117332675, 117336733, 117338653; 3-hydroxyacyl-thioester dehydratase, animal type: 117323513.
8. trans-Hex-2-enoyl-[acp] <=> Hexanoyl-[acp]. Hexanoyl-[acp] + NADP+ <=> trans-Hex-2-enoyl-[acp] + NADPH + H+ (R04956, EC 2.3.1.85, 1.3.1.-). Catalysed by fatty acid synthase, animal type: 117332675, 117336733, 117338653; mitochondrial enoyl-[acyl-carrier protein] reductase / trans-2-enoyl-CoA reductase: 117328031.
9. Hexanoyl-[acp] + Malonyl-[acyl-carrier protein] <=> 3-Oxooctanoyl-[acp]. Hexanoyl-[acp] + Malonyl-[acyl-carrier protein] <=> 3-Oxooctanoyl-[acp] + CO2 + Acyl-carrier protein (R04957, EC 2.3.1.179, 2.3.1.85). Catalysed by fatty acid synthase, animal type: 117332675, 117336733, 117338653; 3-oxoacyl-[acyl-carrier-protein] synthase II: 117333243.
10. 3-Oxooctanoyl-[acp] <=> (3R)-3-Hydroxyoctanoyl-[acyl-carrier protein]. (3R)-3-Hydroxyoctanoyl-[acyl-carrier protein] + NADP+ <=> 3-Oxooctanoyl-[acp] + NADPH + H+ (R04536, EC 2.3.1.85). Catalysed by fatty acid synthase, animal type: 117332675, 117336733, 117338653.
11. (3R)-3-Hydroxyoctanoyl-[acyl-carrier protein] <=> trans-Oct-2-enoyl-[acp]. (3R)-3-Hydroxyoctanoyl-[acyl-carrier protein] <=> trans-Oct-2-enoyl-[acp] + H2O (R04537, EC 2.3.1.85, 4.2.1.-). Catalysed by fatty acid synthase, animal type: 117332675, 117336733, 117338653; 3-hydroxyacyl-thioester dehydratase, animal type: 117323513.
12. trans-Oct-2-enoyl-[acp] <=> Octanoyl-[acp]. Octanoyl-[acp] + NADP+ <=> trans-Oct-2-enoyl-[acp] + NADPH + H+ (R04959, EC 2.3.1.85, 1.3.1.-). Catalysed by fatty acid synthase, animal type: 117332675, 117336733, 117338653; mitochondrial enoyl-[acyl-carrier protein] reductase / trans-2-enoyl-CoA reductase: 117328031.
13. Octanoyl-[acp] + Malonyl-[acyl-carrier protein] <=> 3-Oxodecanoyl-[acp]. Octanoyl-[acp] + Malonyl-[acyl-carrier protein] <=> 3-Oxodecanoyl-[acp] + CO2 + Acyl-carrier protein (R04960, EC 2.3.1.179, 2.3.1.85). Catalysed by fatty acid synthase, animal type: 117332675, 117336733, 117338653; 3-oxoacyl-[acyl-carrier-protein] synthase II: 117333243.
14. 3-Oxodecanoyl-[acp] <=> (3R)-3-Hydroxydecanoyl-[acyl-carrier protein]. (3R)-3-Hydroxydecanoyl-[acyl-carrier protein] + NADP+ <=> 3-Oxodecanoyl-[acp] + NADPH (R04534, EC 2.3.1.85). Catalysed by fatty acid synthase, animal type: 117332675, 117336733, 117338653.
15. (3R)-3-Hydroxydecanoyl-[acyl-carrier protein] <=> trans-Dec-2-enoyl-[acp]. (3R)-3-Hydroxydecanoyl-[acyl-carrier protein] <=> trans-Dec-2-enoyl-[acp] + H2O (R04535, EC 2.3.1.85, 4.2.1.-). Catalysed by fatty acid synthase, animal type: 117332675, 117336733, 117338653; 3-hydroxyacyl-thioester dehydratase, animal type: 117323513.
16. trans-Dec-2-enoyl-[acp] <=> Decanoyl-[acp]. Decanoyl-[acp] + NADP+ <=> trans-Dec-2-enoyl-[acp] + NADPH + H+ (R04962, EC 2.3.1.85, 1.3.1.-). Catalysed by fatty acid synthase, animal type: 117332675, 117336733, 117338653; mitochondrial enoyl-[acyl-carrier protein] reductase / trans-2-enoyl-CoA reductase: 117328031.
17. Decanoyl-[acp] + Malonyl-[acyl-carrier protein] <=> 3-Oxododecanoyl-[acp]. Decanoyl-[acp] + Malonyl-[acyl-carrier protein] <=> 3-Oxododecanoyl-[acp] + CO2 + Acyl-carrier protein (R04963, EC 2.3.1.179, 2.3.1.85). Catalysed by fatty acid synthase, animal type: 117332675, 117336733, 117338653; 3-oxoacyl-[acyl-carrier-protein] synthase II: 117333243.
18. 3-Oxododecanoyl-[acp] <=> (3R)-3-Hydroxydodecanoyl-[acyl-carrier protein]. (3R)-3-Hydroxydodecanoyl-[acyl-carrier protein] + NADP+ <=> 3-Oxododecanoyl-[acp] + NADPH + H+ (R04964, EC 2.3.1.85). Catalysed by fatty acid synthase, animal type: 117332675, 117336733, 117338653.
19. (3R)-3-Hydroxydodecanoyl-[acyl-carrier protein] <=> trans-Dodec-2-enoyl-[acp]. (3R)-3-Hydroxydodecanoyl-[acyl-carrier protein] <=> trans-Dodec-2-enoyl-[acp] + H2O (R04965, EC 2.3.1.85, 4.2.1.-). Catalysed by fatty acid synthase, animal type: 117332675, 117336733, 117338653; 3-hydroxyacyl-thioester dehydratase, animal type: 117323513.
20. trans-Dodec-2-enoyl-[acp] <=> Dodecanoyl-[acyl-carrier protein]. Dodecanoyl-[acyl-carrier protein] + NADP+ <=> trans-Dodec-2-enoyl-[acp] + NADPH + H+ (R04725, EC 2.3.1.85, 1.3.1.-). Catalysed by fatty acid synthase, animal type: 117332675, 117336733, 117338653; mitochondrial enoyl-[acyl-carrier protein] reductase / trans-2-enoyl-CoA reductase: 117328031.
21. Dodecanoyl-[acyl-carrier protein] + Malonyl-[acyl-carrier protein] <=> 3-Oxotetradecanoyl-[acp]. Dodecanoyl-[acyl-carrier protein] + Malonyl-[acyl-carrier protein] <=> 3-Oxotetradecanoyl-[acp] + CO2 + Acyl-carrier protein (R04726, EC 2.3.1.179, 2.3.1.85). Catalysed by fatty acid synthase, animal type: 117332675, 117336733, 117338653; 3-oxoacyl-[acyl-carrier-protein] synthase II: 117333243.
22. 3-Oxotetradecanoyl-[acp] <=> (3R)-3-Hydroxytetradecanoyl-[acyl-carrier protein]. (3R)-3-Hydroxytetradecanoyl-[acyl-carrier protein] + NADP+ <=> 3-Oxotetradecanoyl-[acp] + NADPH + H+ (R04566, EC 2.3.1.85). Catalysed by fatty acid synthase, animal type: 117332675, 117336733, 117338653.
23. (3R)-3-Hydroxytetradecanoyl-[acyl-carrier protein] <=> trans-Tetradec-2-enoyl-[acp]. (3R)-3-Hydroxytetradecanoyl-[acyl-carrier protein] <=> trans-Tetradec-2-enoyl-[acp] + H2O (R04568, EC 2.3.1.85, 4.2.1.-). Catalysed by fatty acid synthase, animal type: 117332675, 117336733, 117338653; 3-hydroxyacyl-thioester dehydratase, animal type: 117323513.
24. trans-Tetradec-2-enoyl-[acp] <=> Tetradecanoyl-[acp]. Tetradecanoyl-[acp] + NADP+ <=> trans-Tetradec-2-enoyl-[acp] + NADPH + H+ (R04967, EC 2.3.1.85, 1.3.1.-). Catalysed by fatty acid synthase, animal type: 117332675, 117336733, 117338653; mitochondrial enoyl-[acyl-carrier protein] reductase / trans-2-enoyl-CoA reductase: 117328031.
25. Tetradecanoyl-[acp] + Malonyl-[acyl-carrier protein] <=> 3-Oxohexadecanoyl-[acp]. Tetradecanoyl-[acp] + Malonyl-[acyl-carrier protein] <=> 3-Oxohexadecanoyl-[acp] + CO2 + Acyl-carrier protein (R04968, EC 2.3.1.179, 2.3.1.85). Catalysed by fatty acid synthase, animal type: 117332675, 117336733, 117338653; 3-oxoacyl-[acyl-carrier-protein] synthase II: 117333243.
26. 3-Oxohexadecanoyl-[acp] <=> (3R)-3-Hydroxypalmitoyl-[acyl-carrier protein]. (3R)-3-Hydroxypalmitoyl-[acyl-carrier protein] + NADP+ <=> 3-Oxohexadecanoyl-[acp] + NADPH + H+ (R04543, EC 2.3.1.85). Catalysed by fatty acid synthase, animal type: 117332675, 117336733, 117338653.
27. (3R)-3-Hydroxypalmitoyl-[acyl-carrier protein] <=> trans-Hexadec-2-enoyl-[acp]. (3R)-3-Hydroxypalmitoyl-[acyl-carrier protein] <=> trans-Hexadec-2-enoyl-[acp] + H2O (R04544, EC 2.3.1.85, 4.2.1.-). Catalysed by fatty acid synthase, animal type: 117332675, 117336733, 117338653; 3-hydroxyacyl-thioester dehydratase, animal type: 117323513.
28. trans-Hexadec-2-enoyl-[acp] <=> Hexadecanoyl-[acp]. Hexadecanoyl-[acp] + NADP+ <=> trans-Hexadec-2-enoyl-[acp] + NADPH + H+ (R04970, EC 2.3.1.85, 1.3.1.-). Catalysed by fatty acid synthase, animal type: 117332675, 117336733, 117338653; mitochondrial enoyl-[acyl-carrier protein] reductase / trans-2-enoyl-CoA reductase: 117328031.

Reaction sequence 2:
1. Palmitoyl-CoA <=> trans-Hexadec-2-enoyl-CoA. Palmitoyl-CoA + FAD <=> trans-Hexadec-2-enoyl-CoA + FADH2 (R01279, EC 1.3.3.6, 1.3.8.7, 1.3.8.8, 1.3.8.9). Catalysed by acyl-CoA oxidase: 117316412, 117316924, 117317055, 117333086; acyl-CoA dehydrogenase: 117321849; long-chain-acyl-CoA dehydrogenase: 117319963; very long chain acyl-CoA dehydrogenase: 117342228.
2. trans-Hexadec-2-enoyl-CoA <=> (S)-3-Hydroxyhexadecanoyl-CoA. (S)-3-Hydroxyhexadecanoyl-CoA <=> trans-Hexadec-2-enoyl-CoA + H2O (R04738, EC 4.2.1.17). Catalysed by enoyl-CoA hydratase: 117332643; enoyl-CoA hydratase / 3-hydroxyacyl-CoA dehydrogenase / 3,2-trans-enoyl-CoA isomerase: 117343813.
3. (S)-3-Hydroxyhexadecanoyl-CoA <=> 3-Oxopalmitoyl-CoA. (S)-3-Hydroxyhexadecanoyl-CoA + NAD+ <=> 3-Oxopalmitoyl-CoA + NADH + H+ (R04737, EC 1.1.1.35). Catalysed by 3-hydroxyacyl-CoA dehydrogenase: 117331315; enoyl-CoA hydratase / 3-hydroxyacyl-CoA dehydrogenase / 3,2-trans-enoyl-CoA isomerase: 117343813.
4. 3-Oxopalmitoyl-CoA <=> Tetradecanoyl-CoA + Acetyl-CoA. Tetradecanoyl-CoA + Acetyl-CoA <=> CoA + 3-Oxopalmitoyl-CoA (R03991, EC 2.3.1.16). Catalysed by acetyl-CoA acyltransferase 2: 117336774; acetyl-CoA acyltransferase: 117325407; acetyl-CoA acyltransferase 1: 117343842.
5. Tetradecanoyl-CoA <=> trans-Tetradec-2-enoyl-CoA. Tetradecanoyl-CoA + FAD <=> trans-Tetradec-2-enoyl-CoA + FADH2 (R03990, EC 1.3.3.6, 1.3.8.7, 1.3.8.8, 1.3.8.9). Catalysed by acyl-CoA oxidase: 117316412, 117316924, 117317055, 117333086; acyl-CoA dehydrogenase: 117321849; long-chain-acyl-CoA dehydrogenase: 117319963; very long chain acyl-CoA dehydrogenase: 117342228.
6. trans-Tetradec-2-enoyl-CoA <=> (S)-3-Hydroxytetradecanoyl-CoA. (S)-3-Hydroxytetradecanoyl-CoA <=> trans-Tetradec-2-enoyl-CoA + H2O (R04740, EC 4.2.1.17). Catalysed by enoyl-CoA hydratase: 117332643; enoyl-CoA hydratase / 3-hydroxyacyl-CoA dehydrogenase / 3,2-trans-enoyl-CoA isomerase: 117343813.
7. (S)-3-Hydroxytetradecanoyl-CoA <=> 3-Oxotetradecanoyl-CoA. (S)-3-Hydroxytetradecanoyl-CoA + NAD+ <=> 3-Oxotetradecanoyl-CoA + NADH (R04739, EC 1.1.1.35). Catalysed by 3-hydroxyacyl-CoA dehydrogenase: 117331315; enoyl-CoA hydratase / 3-hydroxyacyl-CoA dehydrogenase / 3,2-trans-enoyl-CoA isomerase: 117343813.
8. 3-Oxotetradecanoyl-CoA <=> Lauroyl-CoA + Acetyl-CoA. Lauroyl-CoA + Acetyl-CoA <=> CoA + 3-Oxotetradecanoyl-CoA (R03858, EC 2.3.1.16). Catalysed by acetyl-CoA acyltransferase 2: 117336774; acetyl-CoA acyltransferase: 117325407; acetyl-CoA acyltransferase 1: 117343842.
9. Lauroyl-CoA <=> 2-trans-Dodecenoyl-CoA. Lauroyl-CoA + FAD <=> 2-trans-Dodecenoyl-CoA + FADH2 (R03857, EC 1.3.3.6, 1.3.8.7, 1.3.8.8). Catalysed by acyl-CoA oxidase: 117316412, 117316924, 117317055, 117333086; acyl-CoA dehydrogenase: 117321849; long-chain-acyl-CoA dehydrogenase: 117319963.
10. 2-trans-Dodecenoyl-CoA <=> (S)-3-Hydroxydodecanoyl-CoA. (S)-3-Hydroxydodecanoyl-CoA <=> 2-trans-Dodecenoyl-CoA + H2O (R04170, EC 4.2.1.17). Catalysed by enoyl-CoA hydratase: 117332643; enoyl-CoA hydratase / 3-hydroxyacyl-CoA dehydrogenase / 3,2-trans-enoyl-CoA isomerase: 117343813.
11. (S)-3-Hydroxydodecanoyl-CoA <=> 3-Oxododecanoyl-CoA. (S)-3-Hydroxydodecanoyl-CoA + NAD+ <=> 3-Oxododecanoyl-CoA + NADH + H+ (R04741, EC 1.1.1.35). Catalysed by 3-hydroxyacyl-CoA dehydrogenase: 117331315; enoyl-CoA hydratase / 3-hydroxyacyl-CoA dehydrogenase / 3,2-trans-enoyl-CoA isomerase: 117343813.
12. 3-Oxododecanoyl-CoA <=> Decanoyl-CoA + Acetyl-CoA. Decanoyl-CoA + Acetyl-CoA <=> CoA + 3-Oxododecanoyl-CoA (R04742, EC 2.3.1.16). Catalysed by acetyl-CoA acyltransferase 2: 117336774; acetyl-CoA acyltransferase: 117325407; acetyl-CoA acyltransferase 1: 117343842.
13. Decanoyl-CoA <=> trans-Dec-2-enoyl-CoA. Decanoyl-CoA + FAD <=> trans-Dec-2-enoyl-CoA + FADH2 (R04754, EC 1.3.3.6, 1.3.8.7, 1.3.8.8). Catalysed by acyl-CoA oxidase: 117316412, 117316924, 117317055, 117333086; acyl-CoA dehydrogenase: 117321849; long-chain-acyl-CoA dehydrogenase: 117319963.
14. trans-Dec-2-enoyl-CoA <=> (S)-Hydroxydecanoyl-CoA. (S)-Hydroxydecanoyl-CoA <=> trans-Dec-2-enoyl-CoA + H2O (R04744, EC 4.2.1.17). Catalysed by enoyl-CoA hydratase: 117332643; enoyl-CoA hydratase / 3-hydroxyacyl-CoA dehydrogenase / 3,2-trans-enoyl-CoA isomerase: 117343813.
15. (S)-Hydroxydecanoyl-CoA <=> 3-Oxodecanoyl-CoA. (S)-Hydroxydecanoyl-CoA + NAD+ <=> 3-Oxodecanoyl-CoA + NADH + H+ (R04743, EC 1.1.1.35). Catalysed by 3-hydroxyacyl-CoA dehydrogenase: 117331315; enoyl-CoA hydratase / 3-hydroxyacyl-CoA dehydrogenase / 3,2-trans-enoyl-CoA isomerase: 117343813.
16. 3-Oxodecanoyl-CoA <=> Octanoyl-CoA + Acetyl-CoA. Octanoyl-CoA + Acetyl-CoA <=> CoA + 3-Oxodecanoyl-CoA (R03778, EC 2.3.1.16). Catalysed by acetyl-CoA acyltransferase 2: 117336774; acetyl-CoA acyltransferase: 117325407; acetyl-CoA acyltransferase 1: 117343842.
17. Octanoyl-CoA <=> trans-Oct-2-enoyl-CoA. Octanoyl-CoA + FAD <=> trans-Oct-2-enoyl-CoA + FADH2 (R03777, EC 1.3.3.6, 1.3.8.7, 1.3.8.8). Catalysed by acyl-CoA oxidase: 117316412, 117316924, 117317055, 117333086; acyl-CoA dehydrogenase: 117321849; long-chain-acyl-CoA dehydrogenase: 117319963.
18. trans-Oct-2-enoyl-CoA <=> (S)-3-Hydroxyoctanoyl-CoA. (S)-3-Hydroxyoctanoyl-CoA <=> trans-Oct-2-enoyl-CoA + H2O (R04746, EC 4.2.1.17). Catalysed by enoyl-CoA hydratase: 117332643; enoyl-CoA hydratase / 3-hydroxyacyl-CoA dehydrogenase / 3,2-trans-enoyl-CoA isomerase: 117343813.
19. (S)-3-Hydroxyoctanoyl-CoA <=> 3-Oxooctanoyl-CoA. (S)-3-Hydroxyoctanoyl-CoA + NAD+ <=> 3-Oxooctanoyl-CoA + NADH + H+ (R04745, EC 1.1.1.35). Catalysed by 3-hydroxyacyl-CoA dehydrogenase: 117331315; enoyl-CoA hydratase / 3-hydroxyacyl-CoA dehydrogenase / 3,2-trans-enoyl-CoA isomerase: 117343813.
20. 3-Oxooctanoyl-CoA <=> Hexanoyl-CoA + Acetyl-CoA. Hexanoyl-CoA + Acetyl-CoA <=> CoA + 3-Oxooctanoyl-CoA (R04747, EC 2.3.1.16). Catalysed by acetyl-CoA acyltransferase 2: 117336774; acetyl-CoA acyltransferase: 117325407; acetyl-CoA acyltransferase 1: 117343842.
21. Hexanoyl-CoA <=> trans-Hex-2-enoyl-CoA. Hexanoyl-CoA + FAD <=> trans-Hex-2-enoyl-CoA + FADH2 (R04751, EC 1.3.3.6, 1.3.8.1, 1.3.8.5, 1.3.8.7, 1.3.8.8). Catalysed by acyl-CoA oxidase: 117316412, 117316924, 117317055, 117333086; butyryl-CoA dehydrogenase: 117332849; acyl-CoA dehydrogenase: 117321849; long-chain-acyl-CoA dehydrogenase: 117319963; short-chain 2-methylacyl-CoA dehydrogenase: 117320595.
22. trans-Hex-2-enoyl-CoA <=> (S)-Hydroxyhexanoyl-CoA. (S)-Hydroxyhexanoyl-CoA <=> trans-Hex-2-enoyl-CoA + H2O (R04749, EC 4.2.1.17). Catalysed by enoyl-CoA hydratase: 117332643; enoyl-CoA hydratase / 3-hydroxyacyl-CoA dehydrogenase / 3,2-trans-enoyl-CoA isomerase: 117343813.
23. (S)-Hydroxyhexanoyl-CoA <=> 3-Oxohexanoyl-CoA. (S)-Hydroxyhexanoyl-CoA + NAD+ <=> 3-Oxohexanoyl-CoA + NADH + H+ (R04748, EC 1.1.1.35). Catalysed by 3-hydroxyacyl-CoA dehydrogenase: 117331315; enoyl-CoA hydratase / 3-hydroxyacyl-CoA dehydrogenase / 3,2-trans-enoyl-CoA isomerase: 117343813.
24. 3-Oxohexanoyl-CoA <=> Butanoyl-CoA + Acetyl-CoA. Acetyl-CoA + Butanoyl-CoA <=> CoA + 3-Oxohexanoyl-CoA (R01177, EC 2.3.1.16, 2.3.1.9). Catalysed by acetyl-CoA C-acetyltransferase: 117327269, 117328023; acetyl-CoA acyltransferase 2: 117336774; acetyl-CoA acyltransferase: 117325407; acetyl-CoA acyltransferase 1: 117343842.
25. Butanoyl-CoA <=> Crotonoyl-CoA. Butanoyl-CoA + FAD <=> FADH2 + Crotonoyl-CoA (R01175, EC 1.3.3.6, 1.3.8.1, 1.3.8.7). Catalysed by acyl-CoA oxidase: 117316412, 117316924, 117317055, 117333086; butyryl-CoA dehydrogenase: 117332849; acyl-CoA dehydrogenase: 117321849; short-chain 2-methylacyl-CoA dehydrogenase: 117320595.
26. Crotonoyl-CoA <=> (S)-3-Hydroxybutanoyl-CoA. (S)-3-Hydroxybutanoyl-CoA <=> Crotonoyl-CoA + H2O (R03026, EC 4.2.1.17). Catalysed by enoyl-CoA hydratase: 117332643; enoyl-CoA hydratase / 3-hydroxyacyl-CoA dehydrogenase / 3,2-trans-enoyl-CoA isomerase: 117343813.
27. (S)-3-Hydroxybutanoyl-CoA <=> Acetoacetyl-CoA. (S)-3-Hydroxybutanoyl-CoA + NAD+ <=> Acetoacetyl-CoA + NADH + H+ (R01975, EC 1.1.1.35). Catalysed by 3-hydroxyacyl-CoA dehydrogenase: 117331315; enoyl-CoA hydratase / 3-hydroxyacyl-CoA dehydrogenase / 3,2-trans-enoyl-CoA isomerase: 117343813.
28. Acetoacetyl-CoA <=> Acetyl-CoA. 2 Acetyl-CoA <=> CoA + Acetoacetyl-CoA (R00238, EC 2.3.1.16, 2.3.1.9). Catalysed by acetyl-CoA C-acetyltransferase: 117327269, 117328023; acetyl-CoA acyltransferase 2: 117336774; acetyl-CoA acyltransferase: 117325407; acetyl-CoA acyltransferase 1: 117343842.

Reaction sequence 3:
1. Acyl-CoA + Acetyl-CoA => 3-Oxoacyl-CoA. Acyl-CoA + Acetyl-CoA <=> CoA + 3-Oxoacyl-CoA (R00391, EC 2.3.1.16). Catalysed by acetyl-CoA acyltransferase 2: 117336774; acetyl-CoA acyltransferase: 117325407.
2. 3-Oxoacyl-CoA => (3S)-3-Hydroxyacyl-CoA. (3S)-3-Hydroxyacyl-CoA + NAD+ <=> 3-Oxoacyl-CoA + NADH + H+ (R01778, EC 1.1.1.35). Catalysed by 3-hydroxyacyl-CoA dehydrogenase: 117331315.
3. (3S)-3-Hydroxyacyl-CoA => trans-2,3-Dehydroacyl-CoA. (3S)-3-Hydroxyacyl-CoA <=> trans-2,3-Dehydroacyl-CoA + H2O (R02685, EC 4.2.1.17). Catalysed by enoyl-CoA hydratase: 117332643.
4. trans-2,3-Dehydroacyl-CoA => Acyl-CoA. Acyl-CoA + NADP+ <=> trans-2,3-Dehydroacyl-CoA + NADPH + H+ (R07162, EC 1.3.1.38). Catalysed by mitochondrial enoyl-[acyl-carrier protein] reductase / trans-2-enoyl-CoA reductase: 117328031.
5. From the substrate of step 1: Butanoyl-CoA + Acetyl-CoA <=> 3-Oxohexanoyl-CoA. Reaction R01177 (117327269, 117328023, 117336774, 117325407, 117343842), as in step 24 of reaction sequence 2.
6. 3-Oxohexanoyl-CoA <=> (S)-Hydroxyhexanoyl-CoA. Reaction R04748 (117331315, 117343813), as in step 23 of reaction sequence 2.
7. (S)-Hydroxyhexanoyl-CoA <=> trans-Hex-2-enoyl-CoA. Reaction R04749 (117332643, 117343813), as in step 22 of reaction sequence 2.
8. trans-Hex-2-enoyl-CoA <=> Hexanoyl-CoA. trans-Hex-2-enoyl-CoA + NADPH + H+ <=> Hexanoyl-CoA + NADP+ (R06985, EC 1.3.1.38). Catalysed by mitochondrial enoyl-[acyl-carrier protein] reductase / trans-2-enoyl-CoA reductase: 117328031.
9. Hexanoyl-CoA + Acetyl-CoA <=> 3-Oxooctanoyl-CoA. Reaction R04747 (117336774, 117325407, 117343842), as in step 20 of reaction sequence 2.
10. 3-Oxooctanoyl-CoA <=> (S)-3-Hydroxyoctanoyl-CoA. Reaction R04745 (117331315, 117343813), as in step 19 of reaction sequence 2.
11. (S)-3-Hydroxyoctanoyl-CoA <=> trans-Oct-2-enoyl-CoA. Reaction R04746 (117332643, 117343813), as in step 18 of reaction sequence 2.
12. trans-Oct-2-enoyl-CoA <=> Octanoyl-CoA. Octanoyl-CoA + NADP+ <=> trans-Oct-2-enoyl-CoA + NADPH + H+ (R03776, EC 1.3.1.38). Catalysed by mitochondrial enoyl-[acyl-carrier protein] reductase / trans-2-enoyl-CoA reductase: 117328031.
13. Octanoyl-CoA + Acetyl-CoA <=> 3-Oxodecanoyl-CoA. Reaction R03778 (117336774, 117325407, 117343842), as in step 16 of reaction sequence 2.
14. 3-Oxodecanoyl-CoA <=> (S)-Hydroxydecanoyl-CoA. Reaction R04743 (117331315, 117343813), as in step 15 of reaction sequence 2.
15. (S)-Hydroxydecanoyl-CoA <=> trans-Dec-2-enoyl-CoA. Reaction R04744 (117332643, 117343813), as in step 14 of reaction sequence 2.
16. trans-Dec-2-enoyl-CoA <=> Decanoyl-CoA. Decanoyl-CoA + NADP+ <=> trans-Dec-2-enoyl-CoA + NADPH + H+ (R04753, EC 1.3.1.38). Catalysed by mitochondrial enoyl-[acyl-carrier protein] reductase / trans-2-enoyl-CoA reductase: 117328031.
17. Decanoyl-CoA + Acetyl-CoA <=> 3-Oxododecanoyl-CoA. Reaction R04742 (117336774, 117325407, 117343842), as in step 12 of reaction sequence 2.
18. 3-Oxododecanoyl-CoA <=> (S)-3-Hydroxydodecanoyl-CoA. Reaction R04741 (117331315, 117343813), as in step 11 of reaction sequence 2.
19. (S)-3-Hydroxydodecanoyl-CoA <=> 2-trans-Dodecenoyl-CoA. Reaction R04170 (117332643, 117343813), as in step 10 of reaction sequence 2.
20. 2-trans-Dodecenoyl-CoA <=> Lauroyl-CoA. Lauroyl-CoA + NADP+ <=> 2-trans-Dodecenoyl-CoA + NADPH + H+ (R03856, EC 1.3.1.38). Catalysed by mitochondrial enoyl-[acyl-carrier protein] reductase / trans-2-enoyl-CoA reductase: 117328031.
21. Lauroyl-CoA + Acetyl-CoA <=> 3-Oxotetradecanoyl-CoA. Reaction R03858 (117336774, 117325407, 117343842), as in step 8 of reaction sequence 2.
22. 3-Oxotetradecanoyl-CoA <=> (S)-3-Hydroxytetradecanoyl-CoA. Reaction R04739 (117331315, 117343813), as in step 7 of reaction sequence 2.
23. (S)-3-Hydroxytetradecanoyl-CoA <=> trans-Tetradec-2-enoyl-CoA. Reaction R04740 (117332643, 117343813), as in step 6 of reaction sequence 2.
24. trans-Tetradec-2-enoyl-CoA <=> Tetradecanoyl-CoA. Tetradecanoyl-CoA + NADP+ <=> trans-Tetradec-2-enoyl-CoA + NADPH + H+ (R03989, EC 1.3.1.38). Catalysed by mitochondrial enoyl-[acyl-carrier protein] reductase / trans-2-enoyl-CoA reductase: 117328031.
25. Tetradecanoyl-CoA + Acetyl-CoA <=> 3-Oxopalmitoyl-CoA. Reaction R03991 (117336774, 117325407, 117343842), as in step 4 of reaction sequence 2.
26. 3-Oxopalmitoyl-CoA <=> (S)-3-Hydroxyhexadecanoyl-CoA. Reaction R04737 (117331315, 117343813), as in step 3 of reaction sequence 2.
27. (S)-3-Hydroxyhexadecanoyl-CoA <=> trans-Hexadec-2-enoyl-CoA. Reaction R04738 (117332643, 117343813), as in step 2 of reaction sequence 2.
28. trans-Hexadec-2-enoyl-CoA <=> Palmitoyl-CoA. Palmitoyl-CoA + NADP+ <=> trans-Hexadec-2-enoyl-CoA + NADPH + H+ (R01278, EC 1.3.1.38). Catalysed by mitochondrial enoyl-[acyl-carrier protein] reductase / trans-2-enoyl-CoA reductase: 117328031.

Reaction sequence 4:
1. Dolichyl phosphate <=> N-Acetyl-D-glucosaminyldiphosphodolichol. UDP-N-acetyl-alpha-D-glucosamine + Dolichyl phosphate <=> UMP + N-Acetyl-D-glucosaminyldiphosphodolichol (R05969, EC 2.7.8.15). Catalysed by UDP-N-acetylglucosamine--dolichyl-phosphate N-acetylglucosaminephosphotransferase: 117340921.
2. N-Acetyl-D-glucosaminyldiphosphodolichol <=> N,N'-Chitobiosyldiphosphodolichol. UDP-N-acetyl-D-glucosamine + N-Acetyl-D-glucosaminyldiphosphodolichol <=> UDP + N,N'-Chitobiosyldiphosphodolichol (R05970, EC 2.4.1.141). Catalysed by beta-1,4-N-acetylglucosaminyltransferase: 117329970; beta-1,4-N-acetylglucosaminyltransferase: 117325499.
3. N,N'-Chitobiosyldiphosphodolichol <=> (GlcNAc)2 (Man)1 (PP-Dol)1. GDP-D-mannose + N,N'-Chitobiosyldiphosphodolichol <=> GDP + G00003 (R05972, EC 2.4.1.142). Catalysed by beta-1,4-mannosyltransferase: 117331676.
4. (GlcNAc)2 (Man)1 (PP-Dol)1 <=> (GlcNAc)2 (Man)2 (PP-Dol)1. GDP-D-mannose + G00003 <=> GDP + G00004 (R05973, EC 2.4.1.132). Catalysed by alpha-1,3/alpha-1,6-mannosyltransferase: 117325504.
5. (GlcNAc)2 (Man)2 (PP-Dol)1 <=> (GlcNAc)2 (Man)3 (PP-Dol)1. GDP-D-mannose + G00004 <=> GDP + G00005 (R06238, EC 2.4.1.257). Catalysed by alpha-1,3/alpha-1,6-mannosyltransferase: 117325504.
6. (GlcNAc)2 (Man)3 (PP-Dol)1 <=> (GlcNAc)2 (Man)4 (PP-Dol)1. G00005 + GDP-D-mannose <=> G10526 + GDP (R06127, EC 2.4.1.131). Catalysed by alpha-1,2-mannosyltransferase: 117329858.
7. (GlcNAc)2 (Man)4 (PP-Dol)1 <=> (GlcNAc)2 (Man)5 (PP-Dol)1. G10526 + GDP-D-mannose <=> G00006 + GDP (R06128, EC 2.4.1.131). Catalysed by alpha-1,2-mannosyltransferase: 117329858.
8. (GlcNAc)2 (Man)5 (PP-Dol)1 <=> (GlcNAc)2 (Man)6 (PP-Dol)1. Dolichyl phosphate D-mannose + G00006 <=> Dolichyl phosphate + G10595 (R06258, EC 2.4.1.258). Catalysed by alpha-1,3-mannosyltransferase: 117345390.
9. (GlcNAc)2 (Man)6 (PP-Dol)1 <=> (GlcNAc)2 (Man)7 (PP-Dol)1. Dolichyl phosphate D-mannose + G10595 <=> Dolichyl phosphate + G10596 (R06259, EC 2.4.1.259). Catalysed by alpha-1,2-mannosyltransferase: 117342455.
10. (GlcNAc)2 (Man)7 (PP-Dol)1 <=> (GlcNAc)2 (Man)8 (PP-Dol)1. Dolichyl phosphate D-mannose + G10596 <=> Dolichyl phosphate + G10597 (R06260, EC 2.4.1.260). Catalysed by alpha-1,6-mannosyltransferase: 117331552.
11. (GlcNAc)2 (Man)8 (PP-Dol)1 <=> (GlcNAc)2 (Man)9 (PP-Dol)1. Dolichyl phosphate D-mannose + G10597 <=> Dolichyl phosphate + G00007 (R06261, EC 2.4.1.261). Catalysed by alpha-1,2-mannosyltransferase: 117342455.
12. From the substrate of step 1: Dolichyl phosphate <=> Dolichyl beta-D-glucosyl phosphate. UDP-glucose + Dolichyl phosphate <=> UDP + Dolichyl beta-D-glucosyl phosphate (R01005, EC 2.4.1.117). Catalysed by dolichyl-phosphate beta-glucosyltransferase: 117329543.
13. Dolichyl beta-D-glucosyl phosphate + (GlcNAc)2 (Man)9 (PP-Dol)1 <=> (Glc)1 (GlcNAc)2 (Man)9 (PP-Dol)1. Dolichyl D-glucosyl phosphate + G00007 <=> Dolichyl phosphate + G10598 (R06262, EC 2.4.1.267). Catalysed by alpha-1,3-glucosyltransferase: 117326244.
14. (Glc)1 (GlcNAc)2 (Man)9 (PP-Dol)1 <=> (Glc)2 (GlcNAc)2 (Man)9 (PP-Dol)1. Dolichyl D-glucosyl phosphate + G10598 <=> Dolichyl phosphate + G10599 (R06263, EC 2.4.1.265). Catalysed by alpha-1,3-glucosyltransferase: 117336119.
15. (Glc)2 (GlcNAc)2 (Man)9 (PP-Dol)1 <=> (Glc)3 (GlcNAc)2 (Man)9 (PP-Dol)1. Dolichyl D-glucosyl phosphate + G10599 <=> Dolichyl phosphate + G00008 (R06264, EC 2.4.1.256). Catalysed by alpha-1,2-glucosyltransferase: 117330508.

Reaction sequence 5:
1. Acetyl-CoA + Oxaloacetate <=> Citrate. Citrate + CoA <=> Acetyl-CoA + H2O + Oxaloacetate (R00351, EC 2.3.3.1). Catalysed by citrate synthase: 117343796.
2. Citrate <=> Isocitrate. Citrate <=> cis-Aconitate + H2O (R01325, EC 4.2.1.3). Catalysed by aconitate hydratase: 117315377, 117321405, 117339275. Then: Isocitrate <=> cis-Aconitate + H2O (R01900, EC 4.2.1.3). Catalysed by aconitate hydratase: 117315377, 117321405, 117339275. Alternatively: Citrate <=> Isocitrate (R01324, EC 4.2.1.3). Catalysed by aconitate hydratase: 117315377, 117321405, 117339275.
3. Isocitrate <=> 2-Oxoglutarate. Isocitrate + NADP+ <=> Oxalosuccinate + NADPH + H+ (R01899, EC 1.1.1.42). Catalysed by isocitrate dehydrogenase: 117316070, 117335833. Then: Oxalosuccinate <=> 2-Oxoglutarate + CO2 (R00268, EC 1.1.1.42). Catalysed by isocitrate dehydrogenase: 117316070, 117335833. Alternatively: Isocitrate + NADP+ <=> 2-Oxoglutarate + CO2 + NADPH + H+ (R00267, EC 1.1.1.42). Catalysed by isocitrate dehydrogenase: 117316070, 117335833. Alternatively: Isocitrate + NAD+ <=> 2-Oxoglutarate + CO2 + NADH + H+ (R00709, EC 1.1.1.41). Catalysed by isocitrate dehydrogenase (NAD+): 117330373, 117334691, 117344481.
4. 2-Oxoglutarate + Enzyme N6-(lipoyl)lysine => [Dihydrolipoyllysine-residue succinyltransferase] S-succinyldihydrolipoyllysine. 2-Oxoglutarate + Thiamin diphosphate <=> 3-Carboxy-1-hydroxypropyl-ThPP + CO2 (R00621, EC 1.2.4.2). Catalysed by 2-oxoglutarate dehydrogenase E1 component: 117332760. Then: 3-Carboxy-1-hydroxypropyl-ThPP + Enzyme N6-(lipoyl)lysine <=> [Dihydrolipoyllysine-residue succinyltransferase] S-succinyldihydrolipoyllysine + Thiamin diphosphate (R03316, EC 1.2.4.2). Catalysed by 2-oxoglutarate dehydrogenase E1 component: 117332760. Alternatively: 2-Oxoglutarate + Enzyme N6-(lipoyl)lysine <=> [Dihydrolipoyllysine-residue succinyltransferase] S-succinyldihydrolipoyllysine + CO2 (R01700, EC 1.2.4.2). Catalysed by 2-oxoglutarate dehydrogenase E1 component: 117332760.

Name of this pathway: Metabolic pathways - Pecten maximus (king scallop)
KEGG pathway pmax01100
Class: Pathway map
